Transport in Clostridium acetobutylicum ATCC 824
Subsystem of Clostridium_acetobutylicum_ATCC_824_SEED_model (MartinsMednis/ModeRator), a genome-scale metabolic model of Clostridium acetobutylicum ATCC 824. It holds 104 reactions and 118 genes.
The model file names no subsystems; reactions are grouped by the subsystem or pathway that their identifiers have in BiGG, VMH, KEGG or MetaCyc, so a group may be only a fragment of its pathway.

1. D-sorbitol transport via PEP:Pyr PTS
   Phosphoenolpyruvate [cytosol] + Sorbitol [extracellular] ⇌ Pyruvate [cytosol] + Sorbitol 6-phosphate [cytosol]
   Genes: peg.1974 and peg.3216

2. trehalose transport via PEP:Pyr PTS, EC 2.7.1.69
   Phosphoenolpyruvate [cytosol] + TRHL [extracellular] ⇌ Pyruvate [cytosol] + Trehalose 6-phosphate [cytosol]
   Genes: peg.1974 and peg.3216

3. N-acetyl-D-mannosamine transport via PTS
   Phosphoenolpyruvate [cytosol] + N-Acetyl-D-mannosamine [extracellular] ⇌ Pyruvate [cytosol] + N-Acetylmannosamine 6-phosphate [cytosol]
   Genes: peg.1974 and peg.3216

4. D-glucosamine transport via PEP:Pyr PTS
   Phosphoenolpyruvate [cytosol] + GLUM [extracellular] ⇌ Pyruvate [cytosol] + D-Glucosamine phosphate [cytosol]
   Genes: peg.1974 and peg.3216

5. Fructose transport via PEP:Pyr PTS (f6p generating)
   Phosphoenolpyruvate [cytosol] + D-Fructose [extracellular] ⇌ Pyruvate [cytosol] + D-fructose-6-phosphate [cytosol]
   Genes: peg.1974 and peg.3216

6. Galactitol transport via PEP:Pyr PTS
   Phosphoenolpyruvate [cytosol] + Dulcose [extracellular] ⇌ Pyruvate [cytosol] + Galactitol 1-phosphate [cytosol]
   Genes: peg.1974 and peg.3216

7. arbutin transport via PEP:Pyr PTS
   Phosphoenolpyruvate [cytosol] + Ursin [extracellular] ⇌ Pyruvate [cytosol] + Arbutin-6P [cytosol]
   Genes: peg.1564

8. maltose transport via PEP:Pyr PTS
   Phosphoenolpyruvate [cytosol] + Maltose [extracellular] ⇌ Pyruvate [cytosol] + maltose-6-phosphate [cytosol]
   Genes: (peg.3544 and peg.1974 and peg.3216) or (peg.700 and peg.1974 and peg.3216)

9. mannitol transport via PEP:Pyr PTS
   Phosphoenolpyruvate [cytosol] + D-Mannitol [extracellular] ⇌ Pyruvate [cytosol] + D-mannitol-1-phosphate [cytosol]
   Genes: peg.327 and peg.329 and peg.1974 and peg.3216

10. sucrose transport via PEP:Pyr PTS
   Phosphoenolpyruvate [cytosol] + Sucrose [extracellular] ⇌ Pyruvate [cytosol] + 6-Phosphosucrose [cytosol]
   Genes: peg.592 and peg.1974 and peg.3216

11. D-mannose transport via PEP:Pyr PTS
   Phosphoenolpyruvate [cytosol] + D-Mannose [extracellular] ⇌ Pyruvate [cytosol] + D-mannose-6-phosphate [cytosol]
   Genes: peg.65 and peg.66 and peg.67 and peg.1974 and peg.3216

12. Lactose transport via PEP:Pyr PTS
   Phosphoenolpyruvate [cytosol] + LACT [extracellular] ⇌ Pyruvate [cytosol] + Lactose-6-phosphate [cytosol]
   Genes: peg.3095 and peg.3096

13. cellobiose transport via PEP:Pyr PTS
   Phosphoenolpyruvate [cytosol] + CELB [extracellular] ⇌ Pyruvate [cytosol] + cellobiose 6-phoshate [cytosol]
   Genes: peg.552 and peg.553 and peg.555

14. salicin transport via PEP:Pyr PTS
   Phosphoenolpyruvate [cytosol] + Salicin [extracellular] ⇌ Pyruvate [cytosol] + Salicin-6P [cytosol]
   Genes: peg.1564

15. N-Acetyl-D-glucosamine transport via PEP:Pyr PTS
   Phosphoenolpyruvate [cytosol] + N-Acetyl-D-glucosamine [extracellular] ⇌ Pyruvate [cytosol] + N-Acetyl-D-glucosamine 6-phosphate [cytosol]
   Genes: peg.1510 and peg.1974 and peg.3216

16. Glucose-phosphotransferase (PTS) system
   D-Glucose [extracellular] + Phosphoenolpyruvate [cytosol] ⇌ Pyruvate [cytosol] + D-glucose-6-phosphate [cytosol]
   Genes: (peg.3544 and peg.3546 and peg.1974 and peg.3216) or (peg.700 and peg.1974 and peg.3216) or (peg.738) or (peg.1511)

17. D-fructose transport via PEP:Pyr PTS
   Phosphoenolpyruvate [cytosol] + D-Fructose [extracellular] ⇌ Pyruvate [cytosol] + D-fructose-1-phosphate [cytosol]
   Genes: peg.403 and peg.404 and peg.1974 and peg.3216

18. calcium transport via ABC system, EC 3.6.3.-
   H2O [cytosol] + ATP [cytosol] + Ca2+ [extracellular] → ADP [cytosol] + Phosphate [cytosol] + Ca2+ [cytosol] + H+ [cytosol]
   Genes: GAP FILLING

19. Thiamine transport in via proton symport
   H+ [extracellular] + Thiamin [extracellular] → H+ [cytosol] + Thiamin [cytosol]
   Genes: GAP FILLING

20. Fe3+-ABC transport, EC 3.6.3.30, 7.2.2.e
   H2O [cytosol] + ATP [cytosol] + fe3 [extracellular] → ADP [cytosol] + Phosphate [cytosol] + H+ [cytosol] + fe3 [cytosol]
   Genes: UNIVERSAL

21. magnesium transport via ABC system, EC 3.6.3.2, 7.2.2.m
   H2O [cytosol] + ATP [cytosol] + Mg_Mg [extracellular] → ADP [cytosol] + Phosphate [cytosol] + H+ [cytosol] + Mg_Mg [cytosol]
   Genes: UNIVERSAL

22. sulfate transport in via proton symport, EC 2.A.53.-.-
   Sulfate [extracellular] + H+ [extracellular] ⇌ Sulfate [cytosol] + H+ [cytosol]
   Genes: UNIVERSAL

23. Urea transport via facilitate diffusion
   Urea [extracellular] ⇌ Urea [cytosol]
   Genes: none (spontaneous)

24. O2 transport via diffusion
   O2 [extracellular] ⇌ O2 [cytosol]
   Genes: none (spontaneous)

25. CO2 transport via diffusion
   CO2 [extracellular] ⇌ CO2 [cytosol]
   Genes: none (spontaneous)

26. H2Ot5
   H2O [cytosol] → H2O [extracellular]
   Genes: none (spontaneous)

27. Branched chain amino acid:H+ symporter (Leucine)
   H+ [extracellular] + L-Leucine [extracellular] ⇌ H+ [cytosol] + L-Leucine [cytosol]
   Genes: peg.1766

28. L-valine transport in via proton symport
   H+ [extracellular] + L-Valine [extracellular] ⇌ H+ [cytosol] + L-Valine [cytosol]
   Genes: peg.1766

29. nitrite transport in via proton symport
   H+ [extracellular] + Nitrite [extracellular] ⇌ H+ [cytosol] + Nitrite [cytosol]
   Genes: peg.1668

30. riboflavin transport in/out via proton symport
   H+ [extracellular] + Riboflavin [extracellular] ⇌ H+ [cytosol] + Riboflavin [cytosol]
   Genes: peg.2974

31. Dipeptide transport via ABC system (ala-gln), EC 3.6.3.23, 3.A.1.5.-
   H2O [cytosol] + ATP [cytosol] + Ala-Gln [extracellular] → ADP [cytosol] + Phosphate [cytosol] + H+ [cytosol] + Ala-Gln [cytosol]
   Genes: (peg.2519 and peg.2520 and peg.2521) or (peg.3305) or (peg.3308) or (peg.347 and peg.349 and peg.350 and peg.351) or (peg.3740 and peg.3741 and peg.3742 and peg.3743 and peg.3744 and peg.3746 and peg.3747 and peg.3748 and peg.3749 and peg.3750) or (peg.3752 and peg.3753 and peg.3754 and peg.3755)

32. D-gluconate transport via proton symport
   H+ [extracellular] + GLCN [extracellular] ⇌ H+ [cytosol] + GLCN [cytosol]
   Genes: peg.3717

33. D-xylose transport in via proton symport
   H+ [extracellular] + Xylose [extracellular] ⇌ H+ [cytosol] + Xylose [cytosol]
   Genes: (peg.1496) or (peg.1502) or (peg.3541) or (peg.3570)

34. PIt6, EC 2.A.20.-.-
   Phosphate [cytosol] + H+ [cytosol] → Phosphate [extracellular] + H+ [extracellular]
   Genes: peg.3222

35. Dipeptide transport via ABC system (gly-asn), EC 3.A.1.5.-
   H2O [cytosol] + ATP [cytosol] + gly-asn-L [extracellular] → ADP [cytosol] + Phosphate [cytosol] + H+ [cytosol] + gly-asn-L [cytosol]
   Genes: (peg.2519 and peg.2520 and peg.2521) or (peg.3305) or (peg.3308) or (peg.347 and peg.349 and peg.350 and peg.351) or (peg.3740 and peg.3741 and peg.3742 and peg.3743 and peg.3744 and peg.3746 and peg.3747 and peg.3748 and peg.3749 and peg.3750) or (peg.3752 and peg.3753 and peg.3754 and peg.3755)

36. cadminum transport out via antiport
   H+ [extracellular] + K+ [extracellular] + Cd2+ [cytosol] ⇌ H+ [cytosol] + K+ [cytosol] + Cd2+ [extracellular]
   Genes: (peg.261) or (peg.2680)

37. Branched chain amino acid:H+ symporter (Isoleucine)
   H+ [extracellular] + L-Isoleucine [extracellular] ⇌ H+ [cytosol] + L-Isoleucine [cytosol]
   Genes: peg.1766

38. L-Methionine ABC transport, EC 3.6.3.22
   H2O [cytosol] + ATP [cytosol] + L-Methionine [extracellular] → ADP [cytosol] + Phosphate [cytosol] + L-Methionine [cytosol] + H+ [cytosol]
   Genes: peg.1149 and peg.1150 and peg.1151

39. Dipeptide transport via ABC system (gly-pro-L), EC 3.A.1.5.-
   H2O [cytosol] + ATP [cytosol] + gly-pro-L [extracellular] → ADP [cytosol] + Phosphate [cytosol] + H+ [cytosol] + gly-pro-L [cytosol]
   Genes: (peg.2519 and peg.2520 and peg.2521) or (peg.3305) or (peg.3308) or (peg.347 and peg.349 and peg.350 and peg.351) or (peg.3740 and peg.3741 and peg.3742 and peg.3743 and peg.3744 and peg.3746 and peg.3747 and peg.3748 and peg.3749 and peg.3750) or (peg.3752 and peg.3753 and peg.3754 and peg.3755)

40. Dipeptide transport via ABC system (gly-gln), EC 3.6.3.23, 3.A.1.5.-
   H2O [cytosol] + ATP [cytosol] + Gly-Gln [extracellular] → ADP [cytosol] + Phosphate [cytosol] + H+ [cytosol] + Gly-Gln [cytosol]
   Genes: (peg.2519 and peg.2520 and peg.2521) or (peg.3305) or (peg.3308) or (peg.347 and peg.349 and peg.350 and peg.351) or (peg.3740 and peg.3741 and peg.3742 and peg.3743 and peg.3744 and peg.3746 and peg.3747 and peg.3748 and peg.3749 and peg.3750) or (peg.3752 and peg.3753 and peg.3754 and peg.3755)

41. Dipeptide transport via ABC system (ala-glu), EC 3.A.1.5.-
   H2O [cytosol] + ATP [cytosol] + ala-L-glu-L [extracellular] → ADP [cytosol] + Phosphate [cytosol] + H+ [cytosol] + ala-L-glu-L [cytosol]
   Genes: (peg.2519 and peg.2520 and peg.2521) or (peg.3305) or (peg.3308) or (peg.347 and peg.349 and peg.350 and peg.351) or (peg.3740 and peg.3741 and peg.3742 and peg.3743 and peg.3744 and peg.3746 and peg.3747 and peg.3748 and peg.3749 and peg.3750) or (peg.3752 and peg.3753 and peg.3754 and peg.3755)

42. D-Methionine-ABC transport, EC 7.4.2.j
   H2O [cytosol] + ATP [cytosol] + D-Methionine [extracellular] → ADP [cytosol] + Phosphate [cytosol] + H+ [cytosol] + D-Methionine [cytosol]
   Genes: peg.1149 and peg.1150 and peg.1151

43. Potassium uptake, EC 1.A.1.-.-
   K+ [extracellular] ⇌ K+ [cytosol]
   Genes: peg.3835

44. Dipeptide transport via ABC system (ala-thr), EC 3.A.1.5.-
   H2O [cytosol] + ATP [cytosol] + ala-L-Thr-L [extracellular] → ADP [cytosol] + Phosphate [cytosol] + H+ [cytosol] + ala-L-Thr-L [cytosol]
   Genes: (peg.2519 and peg.2520 and peg.2521) or (peg.3305) or (peg.3308) or (peg.347 and peg.349 and peg.350 and peg.351) or (peg.3740 and peg.3741 and peg.3742 and peg.3743 and peg.3744 and peg.3746 and peg.3747 and peg.3748 and peg.3749 and peg.3750) or (peg.3752 and peg.3753 and peg.3754 and peg.3755)

45. Cobalamin uptake in via ABC transport, EC 3.6.3.33
   H2O [cytosol] + ATP [cytosol] + Vitamin B12r [extracellular] → ADP [cytosol] + Phosphate [cytosol] + H+ [cytosol] + Vitamin B12r [cytosol]
   Genes: peg.2584 and peg.2585 and peg.2586

46. Putrescine-ABC transport, EC 3.6.3.31
   H2O [cytosol] + ATP [cytosol] + Putrescine [extracellular] → ADP [cytosol] + Phosphate [cytosol] + H+ [cytosol] + Putrescine [cytosol]
   Genes: peg.1002 and peg.1003 and peg.1004 and peg.1005

47. L-malate transport in via proton symport, EC 2.A.56.-.-
   H+ [extracellular] + L-Malate [extracellular] ⇌ H+ [cytosol] + L-Malate [cytosol]
   Genes: peg.1746

48. Na+/malate symporter
   L-Malate [extracellular] + Na+_Na [extracellular] ⇌ L-Malate [cytosol] + Na+_Na [cytosol]
   Genes: peg.1746

49. Proton sodium antiport
   H+ [cytosol] + Na+_Na [extracellular] ⇌ H+ [extracellular] + Na+_Na [cytosol]
   Genes: peg.909

50. GLUt4i
   L-Glutamate [extracellular] + Na+_Na [extracellular] ⇌ L-Glutamate [cytosol] + Na+_Na [cytosol]
   Genes: peg.1937

51. GLUt2
   L-Glutamate [extracellular] + H+ [extracellular] ⇌ L-Glutamate [cytosol] + H+ [cytosol]
   Genes: peg.1937

52. Gly-Phe ABC transporters, EC 3.A.1.5.-
   H2O [cytosol] + ATP [cytosol] + Gly-Phe [extracellular] → ADP [cytosol] + Phosphate [cytosol] + Gly-Phe [cytosol]
   Genes: (peg.2519 and peg.2520 and peg.2521) or (peg.3305) or (peg.3308) or (peg.347 and peg.349 and peg.350 and peg.351) or (peg.3740 and peg.3741 and peg.3742 and peg.3743 and peg.3744 and peg.3746 and peg.3747 and peg.3748 and peg.3749 and peg.3750) or (peg.3752 and peg.3753 and peg.3754 and peg.3755)

53. L-Proline-ABC transport, EC 3.6.3.22
   H2O [cytosol] + ATP [cytosol] + L-Proline [extracellular] → ADP [cytosol] + Phosphate [cytosol] + H+ [cytosol] + L-Proline [cytosol]
   Genes: peg.2981

54. Maltose-ABC transport, EC 3.6.3.18, 3.6.3.19, 3.A.1.1.-
   H2O [cytosol] + ATP [cytosol] + Maltose [extracellular] → ADP [cytosol] + Phosphate [cytosol] + H+ [cytosol] + Maltose [cytosol]
   Genes: peg.3780 and peg.3781 and peg.3782

55. Dipeptide transport via ABC system (cgly), EC 3.6.3.23, 3.A.1.5.-
   H2O [cytosol] + ATP [cytosol] + Cys-Gly [extracellular] → ADP [cytosol] + Phosphate [cytosol] + H+ [cytosol] + Cys-Gly [cytosol]
   Genes: (peg.2519 and peg.2520 and peg.2521) or (peg.3305) or (peg.3308) or (peg.347 and peg.349 and peg.350 and peg.351) or (peg.3740 and peg.3741 and peg.3742 and peg.3743 and peg.3744 and peg.3746 and peg.3747 and peg.3748 and peg.3749 and peg.3750) or (peg.3752 and peg.3753 and peg.3754 and peg.3755)

56. D-alanine transport in via proton symport, EC 2.A.3.1.-
   H+ [extracellular] + D-Alanine [extracellular] ⇌ H+ [cytosol] + D-Alanine [cytosol]
   Genes: (peg.1629) or (peg.892)

57. melibiose transport in via symport
   H+ [extracellular] + Melibiose [extracellular] ⇌ H+ [cytosol] + Melibiose [cytosol]
   Genes: peg.860

58. L-lysine reversible transport via proton symport
   L-Lysine [extracellular] + H+ [extracellular] → L-Lysine [cytosol] + H+ [cytosol]
   Genes: peg.3290

59. sn-Glycerol ABC transport, EC 3.6.3.20, 7.6.2.j
   H2O [cytosol] + ATP [cytosol] + Glycerol-3-phosphate [extracellular] → ADP [cytosol] + Phosphate [cytosol] + H+ [cytosol] + Glycerol-3-phosphate [cytosol]
   Genes: (peg.3361) or (peg.596 and peg.597 and peg.598)

60. Dipeptide transport via ABC system (ala-asp), EC 3.6.3.23, 3.A.1.5.-
   H2O [cytosol] + ATP [cytosol] + ala-L-asp-L [extracellular] → ADP [cytosol] + Phosphate [cytosol] + H+ [cytosol] + ala-L-asp-L [cytosol]
   Genes: (peg.2519 and peg.2520 and peg.2521) or (peg.3305) or (peg.3308) or (peg.347 and peg.349 and peg.350 and peg.351) or (peg.3740 and peg.3741 and peg.3742 and peg.3743 and peg.3744 and peg.3746 and peg.3747 and peg.3748 and peg.3749 and peg.3750) or (peg.3752 and peg.3753 and peg.3754 and peg.3755)

61. D-serine transport in/out via proton symport, EC 2.A.3.1.-
   H+ [extracellular] + D-Serine [extracellular] ⇌ H+ [cytosol] + D-Serine [cytosol]
   Genes: (peg.1629) or (peg.892)

62. L-arabinose transport via proton symport
   H+ [extracellular] + arabinose_C5H10O5 [extracellular] ⇌ H+ [cytosol] + arabinose_C5H10O5 [cytosol]
   Genes: (peg.1496) or (peg.1502)

63. cobalt transport in/out via permease (no H+)
   Co2+ [extracellular] → Co2+ [cytosol]
   Genes: peg.2005

64. Gly-Leu ABC transporters, EC 3.A.1.5.-
   H2O [cytosol] + ATP [cytosol] + Gly-Leu [extracellular] → ADP [cytosol] + Phosphate [cytosol] + Gly-Leu [cytosol]
   Genes: (peg.2519 and peg.2520 and peg.2521) or (peg.3305) or (peg.3308) or (peg.347 and peg.349 and peg.350 and peg.351) or (peg.3740 and peg.3741 and peg.3742 and peg.3743 and peg.3744 and peg.3746 and peg.3747 and peg.3748 and peg.3749 and peg.3750) or (peg.3752 and peg.3753 and peg.3754 and peg.3755)

65. manganese transport in via proton symport, EC 2.A.55.-.-
   Mn2+ [extracellular] + H+ [extracellular] → Mn2+ [cytosol] + H+ [cytosol]
   Genes: (peg.3450) or (peg.62) or (peg.794) or (peg.851)

66. Spermidine-ABC transport, EC 3.6.3.31
   H2O [cytosol] + ATP [cytosol] + Spermidine [extracellular] → ADP [cytosol] + Phosphate [cytosol] + H+ [cytosol] + Spermidine [cytosol]
   Genes: peg.1002 and peg.1003 and peg.1004 and peg.1005

67. Dipeptide transport via ABC system (gly-glu)
   H2O [cytosol] + ATP [cytosol] + gly-glu-L [extracellular] → ADP [cytosol] + Phosphate [cytosol] + H+ [cytosol] + gly-glu-L [cytosol]
   Genes: (peg.2519 and peg.2520 and peg.2521) or (peg.3305) or (peg.3308) or (peg.347 and peg.349 and peg.350 and peg.351) or (peg.3740 and peg.3741 and peg.3742 and peg.3743 and peg.3744 and peg.3746 and peg.3747 and peg.3748 and peg.3749 and peg.3750) or (peg.3752 and peg.3753 and peg.3754 and peg.3755)

68. Biotin ABC transporter
   H2O [cytosol] + ATP [cytosol] + BIOT [extracellular] → ADP [cytosol] + Phosphate [cytosol] + H+ [cytosol] + BIOT [cytosol]
   Genes: (peg.1517) or (peg.3574) or (peg.382)

69. Cysteine uptake, EC 3.6.3.21
   H2O [cytosol] + ATP [cytosol] + L-Cysteine [extracellular] → ADP [cytosol] + Phosphate [cytosol] + H+ [cytosol] + L-Cysteine [cytosol]
   Genes: peg.1045

70. chlorideion transport out via diffusion
   Cl- [extracellular] ⇌ Cl- [cytosol]
   Genes: peg.611

71. 2-oxoglutarate transport in via proton symport, EC 2.A.1.6.-
   2-Oxoglutarate [extracellular] + H+ [extracellular] ⇌ 2-Oxoglutarate [cytosol] + H+ [cytosol]
   Genes: peg.1746

72. Dipeptide transport via ABC system (ala-his), EC 3.6.3.23, 3.A.1.5.-
   H2O [cytosol] + ATP [cytosol] + Ala-His [extracellular] → ADP [cytosol] + Phosphate [cytosol] + H+ [cytosol] + Ala-His [cytosol]
   Genes: (peg.2519 and peg.2520 and peg.2521) or (peg.3305) or (peg.3308) or (peg.347 and peg.349 and peg.350 and peg.351) or (peg.3740 and peg.3741 and peg.3742 and peg.3743 and peg.3744 and peg.3746 and peg.3747 and peg.3748 and peg.3749 and peg.3750) or (peg.3752 and peg.3753 and peg.3754 and peg.3755)

73. Gly-Try ABC transporters, EC 3.A.1.5.-
   H2O [cytosol] + ATP [cytosol] + Gly-Tyr [extracellular] → ADP [cytosol] + Phosphate [cytosol] + Gly-Tyr [cytosol]
   Genes: (peg.2519 and peg.2520 and peg.2521) or (peg.3305) or (peg.3308) or (peg.347 and peg.349 and peg.350 and peg.351) or (peg.3740 and peg.3741 and peg.3742 and peg.3743 and peg.3744 and peg.3746 and peg.3747 and peg.3748 and peg.3749 and peg.3750) or (peg.3752 and peg.3753 and peg.3754 and peg.3755)

74. glycine transport in/out via proton symport, EC 2.A.3.1.-
   Glycine [extracellular] + H+ [extracellular] ⇌ Glycine [cytosol] + H+ [cytosol]
   Genes: (peg.1629) or (peg.892)

75. Uracil ion-coupled transport, EC 2.A.40.-.-
   H+ [extracellular] + Uracil [extracellular] ⇌ H+ [cytosol] + Uracil [cytosol]
   Genes: peg.2259

76. Dipeptide transport via ABC system (gly-met), EC 3.6.3.23, 3.A.1.5.-
   H2O [cytosol] + ATP [cytosol] + Gly-Met [extracellular] → ADP [cytosol] + Phosphate [cytosol] + H+ [cytosol] + Gly-Met [cytosol]
   Genes: (peg.2519 and peg.2520 and peg.2521) or (peg.3305) or (peg.3308) or (peg.347 and peg.349 and peg.350 and peg.351) or (peg.3740 and peg.3741 and peg.3742 and peg.3743 and peg.3744 and peg.3746 and peg.3747 and peg.3748 and peg.3749 and peg.3750) or (peg.3752 and peg.3753 and peg.3754 and peg.3755)

77. L-idonate transport via proton symport, reversible, EC 3.6.3.-
   H+ [extracellular] + L-Idonate [extracellular] ⇌ H+ [cytosol] + L-Idonate [cytosol]
   Genes: peg.3717

78. iron (II) transport via ABC system
   H2O [cytosol] + ATP [cytosol] + Fe2+ [extracellular] → ADP [cytosol] + Phosphate [cytosol] + H+ [cytosol] + Fe2+ [cytosol]
   Genes: (peg.1196) or (peg.617)

79. Orthophosphate-ABC transport, EC 3.6.3.27, 3.A.1.7.-, 7.3.2.1
   H2O [cytosol] + ATP [cytosol] + Phosphate [extracellular] ⇌ ADP [cytosol] + 2 Phosphate [cytosol] + H+ [cytosol]
   Genes: peg.1860 and peg.1861 and peg.1863 and peg.1862

80. L-tryptophan transport in via proton symport, EC 2.A.3.1.-
   L-Tryptophan [extracellular] + H+ [extracellular] ⇌ L-Tryptophan [cytosol] + H+ [cytosol]
   Genes: peg.3729

81. Potassium ABC transporter, EC 3.6.3.10, 3.6.3.12, 7.2.2.d
   H2O [cytosol] + ATP [cytosol] + K+ [extracellular] → ADP [cytosol] + Phosphate [cytosol] + H+ [cytosol] + K+ [cytosol]
   Genes: peg.3790 and peg.3791 and peg.3792

82. Cob(1)alamin transport via ABC system, EC 3.6.3.33
   H2O [cytosol] + ATP [cytosol] + Cbl [extracellular] → ADP [cytosol] + Phosphate [cytosol] + H+ [cytosol] + Cbl [cytosol]
   Genes: peg.2584 and peg.2585 and peg.2586

83. SERt2, EC 2.A.42.-.-
   L-Serine [extracellular] + H+ [extracellular] ⇌ L-Serine [cytosol] + H+ [cytosol]
   Genes: (peg.1629) or (peg.892)

84. D-galactose transport in via proton symport
   H+ [extracellular] + Galactose [extracellular] ⇌ H+ [cytosol] + Galactose [cytosol]
   Genes: (peg.1496) or (peg.1502)

85. Vitamin ABC transport
   H2O [cytosol] + ATP [cytosol] + Vitamin B12 [extracellular] → ADP [cytosol] + Phosphate [cytosol] + H+ [cytosol] + Vitamin B12 [cytosol]
   Genes: peg.2584 and peg.2585 and peg.2586

86. Dipeptide transport via ABC system (ala-gly), EC 3.6.3.23, 3.A.1.5.-
   H2O [cytosol] + ATP [cytosol] + L-alanylglycine [extracellular] → ADP [cytosol] + Phosphate [cytosol] + H+ [cytosol] + L-alanylglycine [cytosol]
   Genes: (peg.2519 and peg.2520 and peg.2521) or (peg.3305) or (peg.3308) or (peg.347 and peg.349 and peg.350 and peg.351) or (peg.3740 and peg.3741 and peg.3742 and peg.3743 and peg.3744 and peg.3746 and peg.3747 and peg.3748 and peg.3749 and peg.3750) or (peg.3752 and peg.3753 and peg.3754 and peg.3755)

87. Hypoxanthine ion-coupled transport
   H+ [extracellular] + HYXN [extracellular] ⇌ H+ [cytosol] + HYXN [cytosol]
   Genes: (peg.2905) or (peg.2953)

88. L-methionine R-oxide transport via ABC system
   H2O [cytosol] + ATP [cytosol] + L-methionine R-oxide [extracellular] → ADP [cytosol] + Phosphate [cytosol] + H+ [cytosol] + L-methionine R-oxide [cytosol]
   Genes: peg.1149 and peg.1150 and peg.1151

89. Gly-Cys ABC transporters, EC 3.A.1.5.-
   H2O [cytosol] + ATP [cytosol] + Gly-Cys [extracellular] → ADP [cytosol] + Phosphate [cytosol] + Gly-Cys [cytosol]
   Genes: (peg.2519 and peg.2520 and peg.2521) or (peg.3305) or (peg.3308) or (peg.347 and peg.349 and peg.350 and peg.351) or (peg.3740 and peg.3741 and peg.3742 and peg.3743 and peg.3744 and peg.3746 and peg.3747 and peg.3748 and peg.3749 and peg.3750) or (peg.3752 and peg.3753 and peg.3754 and peg.3755)

90. magnesium transport in/out via permease (no H+), EC 1.A.35.-.-
   Mg_Mg [extracellular] → Mg_Mg [cytosol]
   Genes: peg.2005

91. L-methionine S-oxide transport via ABC system
   H2O [cytosol] + ATP [cytosol] + L-Methionine S-oxide [extracellular] → ADP [cytosol] + Phosphate [cytosol] + H+ [cytosol] + L-Methionine S-oxide [cytosol]
   Genes: peg.1149 and peg.1150 and peg.1151

92. D-Glucose-ABC transport, EC 7.5.2.-
   H2O [cytosol] + ATP [cytosol] + D-Glucose [extracellular] → ADP [cytosol] + Phosphate [cytosol] + D-Glucose [cytosol] + H+ [cytosol]
   Genes: peg.3780 and peg.3781 and peg.3782

93. Ammonia transport via diffusion
   NH3 [extracellular] ⇌ NH3 [cytosol]
   Genes: peg.848

94. L-Arabinose-ABC transport
   H2O [cytosol] + ATP [cytosol] + arabinose_C5H10O5 [extracellular] → ADP [cytosol] + Phosphate [cytosol] + H+ [cytosol] + arabinose_C5H10O5 [cytosol]
   Genes: peg.3780 and peg.3781 and peg.3782

95. Dipeptide transport via ABC system (met-ala), EC 3.A.1.5.-
   H2O [cytosol] + ATP [cytosol] + met-L-ala-L [extracellular] → ADP [cytosol] + Phosphate [cytosol] + H+ [cytosol] + met-L-ala-L [cytosol]
   Genes: (peg.2519 and peg.2520 and peg.2521) or (peg.3305) or (peg.3308) or (peg.347 and peg.349 and peg.350 and peg.351) or (peg.3740 and peg.3741 and peg.3742 and peg.3743 and peg.3744 and peg.3746 and peg.3747 and peg.3748 and peg.3749 and peg.3750) or (peg.3752 and peg.3753 and peg.3754 and peg.3755)

96. L-Glutamine-ABC transport, EC 3.6.3.21, 7.4.2.1
   H2O [cytosol] + ATP [cytosol] + L-Glutamine [extracellular] → ADP [cytosol] + Phosphate [cytosol] + L-Glutamine [cytosol] + H+ [cytosol]
   Genes: peg.285 and peg.286

97. Dipeptide transport via ABC system (gly-asp), EC 3.6.3.23
   H2O [cytosol] + ATP [cytosol] + gly-asp-L [extracellular] → ADP [cytosol] + Phosphate [cytosol] + H+ [cytosol] + gly-asp-L [cytosol]
   Genes: (peg.2519 and peg.2520 and peg.2521) or (peg.3305) or (peg.3308) or (peg.347 and peg.349 and peg.350 and peg.351) or (peg.3740 and peg.3741 and peg.3742 and peg.3743 and peg.3744 and peg.3746 and peg.3747 and peg.3748 and peg.3749 and peg.3750) or (peg.3752 and peg.3753 and peg.3754 and peg.3755)

98. Ferrichrome ABC transport
   H2O [cytosol] + ATP [cytosol] + Ferrichrome [extracellular] → ADP [cytosol] + Phosphate [cytosol] + H+ [cytosol] + Ferrichrome [cytosol]
   Genes: peg.954 and peg.955 and peg.956

99. Dipeptide transport via ABC system (ala-leu), EC 3.6.3.23, 3.A.1.5.-
   H2O [cytosol] + ATP [cytosol] + Ala-Leu [extracellular] → ADP [cytosol] + Phosphate [cytosol] + H+ [cytosol] + Ala-Leu [cytosol]
   Genes: (peg.2519 and peg.2520 and peg.2521) or (peg.3305) or (peg.3308) or (peg.347 and peg.349 and peg.350 and peg.351) or (peg.3740 and peg.3741 and peg.3742 and peg.3743 and peg.3744 and peg.3746 and peg.3747 and peg.3748 and peg.3749 and peg.3750) or (peg.3752 and peg.3753 and peg.3754 and peg.3755)

100. Betaine-ABC transport, EC 3.A.1.12.-
   H2O [cytosol] + ATP [cytosol] + BET [extracellular] → ADP [cytosol] + Phosphate [cytosol] + H+ [cytosol] + BET [cytosol]
   Genes: peg.2981

101. Copper export via ATPase, EC 3.6.3.-, 3.6.3.4, 3.A.3.-.-
   H2O [cytosol] + ATP [cytosol] + Cu2+ [cytosol] → ADP [cytosol] + Phosphate [cytosol] + Cu2+ [extracellular] + H+ [cytosol]
   Genes: peg.3766

102. Copper transport via ABC system
   H2O [cytosol] + ATP [cytosol] + Cu2+ [extracellular] → ADP [cytosol] + Phosphate [cytosol] + Cu2+ [cytosol] + H+ [cytosol]
   Genes: peg.3766

103. Zinc-ABC transport, EC 3.A.1.15.-, 7.2.2.s
   H2O [cytosol] + ATP [cytosol] + Zn2+ [extracellular] → ADP [cytosol] + Phosphate [cytosol] + Zn2+ [cytosol] + H+ [cytosol]
   Genes: peg.1749 and peg.3009 and peg.3010

104. ZN2t4
   Zn2+ [cytosol] + H+ [extracellular] + K+ [extracellular] ⇌ Zn2+ [extracellular] + H+ [cytosol] + K+ [cytosol]
   Genes: (peg.261) or (peg.2680)

Genes: peg.1974, peg.3216, GAP, FILLING, UNIVERSAL, peg.1766, peg.1668, peg.2974, peg.2519, peg.2520, peg.2521, peg.3305, peg.3308, peg.347, peg.349, peg.350, peg.351, peg.3740, peg.3741, peg.3742, peg.3743, peg.3744, peg.3746, peg.3747, peg.3748, peg.3749, peg.3750, peg.3752, peg.3753, peg.3754, peg.3755, peg.3717, peg.1564, peg.1496, peg.1502, peg.3541, peg.3570, peg.3222, peg.261, peg.2680, peg.1149, peg.1150, peg.1151, peg.3766, peg.3835, peg.3544, peg.700, peg.2584, peg.2585, peg.2586, peg.1002, peg.1003, peg.1004, peg.1005, peg.327, peg.329, peg.1746, peg.2981, peg.3780, peg.3781, peg.3782, peg.1629, peg.892, peg.592, peg.65, peg.66, peg.67, peg.3095, peg.3096, peg.860, peg.3290, peg.3361, peg.596, peg.597, peg.598, peg.1749, peg.3009, peg.3010, peg.2005, peg.3450, peg.62, peg.794, peg.851, peg.1517, peg.3574, peg.382, peg.1045, peg.611, peg.2259, peg.909, peg.1196, peg.617, peg.1860, peg.1861, peg.1863, peg.1862, peg.552, peg.553, peg.555, peg.3729, peg.3790, peg.3791, peg.3792, peg.1510, peg.1937, peg.2905, peg.2953, peg.848, peg.3546, peg.738, peg.1511, peg.285, peg.286, peg.954, peg.955, peg.956, peg.403, peg.404